AGORA2 Streptococcus mitis bv 2 str SK95: Cell wall biosynthesis
Organism: Streptococcus mitis bv 2 str SK95
54 reactions and 37 genes.

reaction | equation | compartment | EC | gene rule | PMID
CDPEAS: R07384 | CMP + 2 H+ + Plasmenylethanolamine <=> 1-Alkenyl-2-acylglycerol + CDP-ethanolamine(1-) | cytosol | - | HMPREF9965_RS05265 or WP_000625788.1 | -
CDPGLYCGPT: CDP-glycerol polyglycerophosphate glycerophosphotransferase | N-Acetyl-beta-D-mannosaminyl-1,4-N-acetyl-D- glucosaminyldiphosphoundecaprenol + 45 CDPglycerol <=> 45 CMP + 45 H+ + Prenol-45n teichoic acid | cytosol | - | - | -
ALAPGPL: D-alanine-polyphosphoribitol ligase | 45 D-alanine + 45 ATP + Prenol-45n teichoic acid => 45 AMP + 45 H2O + 45 Diphosphate + Prenol-45n teichoic acid-alanine substituted | cytosol | - | HMPREF9965_RS12250 and (HMPREF9965_RS12240 or WP_000351970.1) and HMPREF9965_RS12235 and HMPREF9965_RS12245 | -
TECAAE: Teichoic acid D-alanine substituted export | Peptidoglycan polymer (n-1 subunits) + Prenol-45n teichoic acid-alanine substituted <=> glycerol teichoic acid (n=45), linked, D-ala substituted + Undecaprenyl phosphate | cytosol | - | - | -
ACGAMT: UDP-N-acetylglucosamine:undecaprenylphosphate N-acetylglucosamine -1-phosphate transferase | UDP-N-acetyl-alpha-D-glucosamine(2-) + Undecaprenyl phosphate => UMP + Undecaprenyl diphospho N-acetyl-glucosamine | cytosol | 2.7.8.33 | - | -
TECA4S: Minor teichoic acid synthesis (n=30) | H2O + 30 UDP-N-acetyl-D-galactosamine(2-) + 30 UDPglucose <=> minor teichoic acid (acetylgalactosamine glucose phosphate, n=30) + 30 UDP + 30 UMP | cytosol | - | - | -
PAPPT2: phospho-N-acetylmuramoyl-pentapeptide-transferase (gamma-glutamate) | UDP-N-acetylmuramoyl-L-alanyl-gamma-D-glutamyl-L-lysyl-D-alanyl-D-alanine + Undecaprenyl phosphate => Undecaprenyl-diphospho-N-acetylmuramoyl-L-alanyl-gamma-D-glutamyl-L-lysyl-D-alanyl-D-alanine + UMP | cytosol | 2.7.8.13 | WP_000625788.1 or HMPREF9965_RS05265 | -
UAGPT2: UDP-N-acetylglucosamine-N-acetylmuramyl-(pentapeptide)pyrophosphoryl-undecaprenol N-acetylglucosamine transferase | Undecaprenyl-diphospho-N-acetylmuramoyl-L-alanyl-gamma-D-glutamyl-L-lysyl-D-alanyl-D-alanine + UDP-N-acetyl-alpha-D-glucosamine(2-) => H+ + Undecaprenyl-diphospho-N-acetylmuramoyl-(N-acetylglucosamine)-L-alanyl-gamma-D-glutamyl-L-lysyl-D-alanyl-D-alanine + UDP | cytosol | 2.4.1.227 | HMPREF9965_RS07095 or WP_000724800.1 | -
GLNSP2: glutamine synthetase (uaaGgla) | ATP + Ammonium + Undecaprenyl-diphospho-N-acetylmuramoyl-(N-acetylglucosamine)-L-alanyl-gamma-D-glutamyl-L-lysyl-D-alanyl-D-alanine => ADP + H+ + phosphate + Undecaprenyl-diphospho-N-acetylmuramoyl-(N-acetylglucosamine)-L-alanyl-D-isoglutaminyl-L-lysyl-D-alanyl-D-alanine | cytosol | 6.3.1.2 | HMPREF9965_RS05155 | -
PAPPT3: phospho-N-acetylmuramoyl-pentapeptide-transferase (meso-2,6-diaminopimelate) | Undecaprenyl phosphate + UDP-N-acetylmuramoyl-L-alanyl-D-glutamyl-meso-2,6-diaminopimeloyl-D-alanyl-D-alanine => Undecaprenyl-diphospho-N-acetylmuramoyl-L-alanyl-D-glutamyl-meso-2,6-diaminopimeloyl-D-alanyl-D-alanine + UMP | cytosol | 2.7.8.13 | HMPREF9965_RS05265 or WP_000625788.1 | -
UAGPT3: UDP-N-acetylglucosamine-N-acetylmuramyl-(pentapeptide)pyrophosphoryl-undecaprenol N-acetylglucosamine transferase | UDP-N-acetyl-alpha-D-glucosamine(2-) + Undecaprenyl-diphospho-N-acetylmuramoyl-L-alanyl-D-glutamyl-meso-2,6-diaminopimeloyl-D-alanyl-D-alanine => H+ + Undecaprenyl-diphospho-N-acetylmuramoyl-(N-acetylglucosamine)-L-ala-D-glu-meso-2,6-diaminopimeloyl-D-ala-D-ala + UDP | cytosol | 2.4.1.227 | WP_000724800.1 or HMPREF9965_RS07095 | -
GLNSP3: glutamine synthetase (uaagmda) | ATP + Ammonium + Undecaprenyl-diphospho-N-acetylmuramoyl-(N-acetylglucosamine)-L-ala-D-glu-meso-2,6-diaminopimeloyl-D-ala-D-ala => ADP + H+ + phosphate + Undecaprenyl-diphospho-N-acetylmuramoyl-(N-acetylglucosamine)-L-alanyl-D-glutaminyl-meso-2,6-diaminopimeloyl-D-alanyl-D-alanine | cytosol | 6.3.1.2 | HMPREF9965_RS05155 | -
PEPGLY: Peptidoglycan subunit synthesis | Peptidoglycan polymer (n-1 subunits) + H+ + Undecaprenyl-diphospho-N-acetylmuramoyl-(N-acetylglucosamine)-L-ala-D-glu-meso-2,6-diaminopimeloyl-D-ala-D-ala => Peptidoglycan polymer (n subunits) + CO2 + Undecaprenyl diphosphate | cytosol | - | HMPREF9965_RS11795 or HMPREF9965_RS04685 or HMPREF9965_RS03535 | -
UDCPDP: undecaprenyl-diphosphatase | H2O + Undecaprenyl diphosphate => H+ + phosphate + Undecaprenyl phosphate | cytosol | 3.6.1.27 | WP_000273571.1 or HMPREF9965_RS11310 | -
TECAGE: Teichoic acid glucose substituted export | Peptidoglycan polymer (n-1 subunits) + Prenol-45n teichoic acid-glucose substituted <=> glycerol teichoic acid (n=45), linked, glucose substituted + Undecaprenyl phosphate | cytosol | - | - | -
TECAUE: Teichoic acid unsubstituted export | Peptidoglycan polymer (n-1 subunits) + Prenol-45n teichoic acid <=> glycerol teichoic acid (n=45), linked, unsubstituted + Undecaprenyl phosphate | cytosol | - | - | -
PGPGT: Polyglycerol-phosphate alpha-glucosyltransferase | Prenol-45n teichoic acid + 45 UDPglucose <=> 45 H+ + Prenol-45n teichoic acid-glucose substituted + 45 UDP | cytosol | - | - | -
ETHAAL: Ethanolamine ammonia-lyase | Ethanolamine => Acetaldehyde + Ammonium | cytosol | 4.3.1.7 | WP_000610730.1 or HMPREF9965_RS10440 or HMPREF9965_RS10430 | -
G1PACT: glucosamine-1-phosphate N-acetyltransferase | Acetyl-CoA + D-Glucosamine 1-phosphate => N-Acetyl-D-glucosamine 1-phosphate + CoA + H+ | cytosol | 2.3.1.157 | HMPREF9965_RS08745 and HMPREF9965_RS08745 | -
GLNSP1: glutamine synthetase (uaaAgld) | ATP + Ammonium + Undecaprenyl-diphospho-N-acetylmuramoyl-(N-acetylglucosamine)-L-alanyl-D-glutamyl-L-lysyl-D-alanyl-D-alanine => ADP + H+ + phosphate + Undecaprenyl-diphospho-N-acetylmuramoyl-(N-acetylglucosamine)-L-alanyl-D-glutaminyl-L-lysyl-D-alanyl-D-alanine | cytosol | 6.3.1.2 | HMPREF9965_RS05155 | -
HDG3PACT: Hexadecanoyl(palmitoyl)-glycerol-3-phosphate O-acyltransferase | Glycerol 3-phosphate + fa6coa,Iso-C16:0 CoA Isohexadecanoyl-CoA <=> 1-hexadecanoyl-sn-glycerol 3-phosphate + CoA | cytosol | - | WP_004244265.1 or (HMPREF9965_RS10330 and HMPREF9965_RS11945) | -
IHDUDPMG: isoheptadecanoyl-UDP-glucosyltransferase (monoglucosyl) | 1,2-Diisoheptadecanoyl-sn-glycerol + UDPglucose <=> H+ + Monoglucosyl-1,2 diisoheptadecanoylglycerol + UDP | cytosol | - | - | -
IHDUDPG: isoheptadecanoyl-UDP-glucosyltransferase (diglucosyl) | Monoglucosyl-1,2 diisoheptadecanoylglycerol + UDPglucose <=> Diglucosyl-1,2 diisoheptadecanoylglycerol + H+ + UDP | cytosol | - | - | -
TECA1SI17: isoheptadecanoyl-lipoteichoic acid synthesis (n=24), linked, unsubstituted | 24 CDPglycerol + Diglucosyl-1,2 diisoheptadecanoylglycerol <=> 24 CMP + 24 H+ + Isoheptadecanoyllipoteichoic acid (n=24), linked, unsubstituted | cytosol | 2.7.8.12 | - | -
TECA2SI17: Isoheptadecanoyl-lipoteichoic acid synthesis n=24 linked glucose substituted | Isoheptadecanoyllipoteichoic acid (n=24), linked, unsubstituted + 24 UDPglucose <=> 24 H+ + Isoheptadecanoyllipoteichoic acid (n=24), linked, glucose substituted + 24 UDP | cytosol | - | - | -
TECA3SI17: Isoheptadecanoyl-lipoteichoic acid synthesis n=24 unlinked D-alanine substituted | 24 D-alanine + 24 ATP + Isoheptadecanoyllipoteichoic acid (n=24), linked, unsubstituted => 24 AMP + 24 H2O + Isoheptadecanoyllipoteichoic acid (n=24), linked, D-alanine substituted + 24 Diphosphate | cytosol | - | HMPREF9965_RS12235 | -
TECA5SI17: isoheptadecanoyl-lipoteichoic acid synthesis (n=24), linked, N-acetylglucosamine substituted | Isoheptadecanoyllipoteichoic acid (n=24), linked, unsubstituted + 24 UDP-N-acetyl-alpha-D-glucosamine(2-) <=> 24 H+ + Isoheptadecanoyllipoteichoic acid (n=24), linked, N-acetyl-D-glucosamine + 24 UDP | cytosol | 2.7.8.- | - | -
PGAMT: phosphoglucosamine mutase | D-Glucosamine 1-phosphate <=> D-Glucosamine 6-phosphate | cytosol | 5.4.2.10 | HMPREF9965_RS06130 or WP_000521453.1 | -
SGAT: Stearoyl-glycerol-3-phosphate O-acyltransferase | Glycerol 3-phosphate + Stearoyl-CoA (n-C18:0CoA) => 1-octadecanoyl-sn-glycerol 3-phosphate + CoA | cytosol | - | WP_004244265.1 or (HMPREF9965_RS10330 and HMPREF9965_RS11945) | -
SUDPMGT: Stearoyl-UDP-glucosyltransferase monoglucosyl | 1,2-Diacyl-sn-glycerol (dioctadecanoyl, n-C18:0) + UDPglucose => H+ + Monoglucosyl-1,2 distearoylglycerol + UDP | cytosol | - | - | -
SUDPDGT: Stearoyl-UDP-glucosyltransferase diglucosyl | Monoglucosyl-1,2 distearoylglycerol + UDPglucose => Diglucosyl-1,2 distearoylglycerol + H+ + UDP | cytosol | - | - | -
TECA1S180: stearoyl-lipoteichoic acid synthesis (n=24), linked, unsubstituted | 24 CDPglycerol + Diglucosyl-1,2 distearoylglycerol <=> 24 CMP + 24 H+ + Stearoyllipoteichoic acid (n=24), linked, unsubstituted | cytosol | 2.7.8.12 | - | -
TECA2S180: Stearoyl-lipoteichoic acsd synthesis n=24 linked glucose substituted | Stearoyllipoteichoic acid (n=24), linked, unsubstituted + 24 UDPglucose <=> 24 H+ + Stearoyllipoteichoic acid (n=24), linked, glucose substituted + 24 UDP | cytosol | - | - | -
TECA3S180: Stearoyl-lipoteichoic acid synthesis n=24 unlinked D-alanine substituted | 24 D-alanine + 24 ATP + Stearoyllipoteichoic acid (n=24), linked, unsubstituted => 24 AMP + 24 H2O + 24 Diphosphate + Stearoyllipoteichoic acid (n=24), linked, D-alanine substituted | cytosol | - | HMPREF9965_RS12235 | -
TECA5S180: stearoyl-lipoteichoic acid synthesis (n=24), linked, N-acetylglucosamine substituted | Stearoyllipoteichoic acid (n=24), linked, unsubstituted + 24 UDP-N-acetyl-alpha-D-glucosamine(2-) <=> 24 H+ + Stearoyllipoteichoic acid (n=24), linked, N-acetyl-D-glucosamine + 24 UDP | cytosol | 2.7.8.- | - | -
TDG3PACT: Tetradecanoyl-CoA(myristoyl)-glycerol-3-phosphate O-acyltransferase | Glycerol 3-phosphate + Tetradecanoyl-CoA (n-C14:0CoA) <=> 1-tetradecanoyl-sn-glycerol 3-phosphate + CoA | cytosol | - | WP_004244265.1 or (HMPREF9965_RS11945 and HMPREF9965_RS10330) | -
TDPDRE: DTDP-4-Dehydrorhamnose 3, 5-Epimerase | dTDP-4-dehydro-6-deoxy-alpha-D-glucose(2-) => dTDP-4-dehydro-6-deoxy-L-mannose(2-) | cytosol | 5.1.3.13 | HMPREF9965_RS04655 or WP_000131448.1 | -
TECA1SAI17: anteisoheptadecanoyl-lipoteichoic acid synthesis (n=24), linked, unsubstituted | 24 CDPglycerol + Diglucosyl-1,2 dianteisoheptadecanoylglycerol <=> Anteisoheptadecanoyllipoteichoic acid (n=24), linked, unsubstituted + 24 CMP + 24 H+ | cytosol | 2.7.8.12 | - | -
TECA2SAI17: Anteisoheptadecanoyl-lipoteichoic acid synthesis n=24 linked glucose substituted | Anteisoheptadecanoyllipoteichoic acid (n=24), linked, unsubstituted + 24 UDPglucose <=> Anteisoheptadecanoyllipoteichoic acid (n=24), linked, glucose substituted + 24 H+ + 24 UDP | cytosol | - | - | -
TECA3SAI17: Anteisoheptadecanoyl-lipoteichoic acid synthesis n=24 unlinked D-alanine substituted | Anteisoheptadecanoyllipoteichoic acid (n=24), linked, unsubstituted + 24 D-alanine + 24 ATP => Anteisoheptadecanoyllipoteichoic acid (n=24), linked, D-alanine substituted + 24 AMP + 24 H2O + 24 Diphosphate | cytosol | - | HMPREF9965_RS12235 | -
TECA5SAI17: anteisoheptadecanoyl-lipoteichoic acid synthesis (n=24), linked, N-acetylglucosamine substituted | Anteisoheptadecanoyllipoteichoic acid (n=24), linked, unsubstituted + 24 UDP-N-acetyl-alpha-D-glucosamine(2-) <=> Anteisoheptadecanoyllipoteichoic acid (n=24), linked, N-acetyl-D-glucosamine + 24 H+ + 24 UDP | cytosol | 2.7.8.- | - | -
TECA3S140: Myristoyl-lipoteichoic acid synthesis n=24 unlinked D-alanine substituted | 24 D-alanine + 24 ATP + Myristoyllipoteichoic acid (n=24), linked, unsubstituted => 24 AMP + 24 H2O + Myristoyllipoteichoic acid (n=24), linked, D-alanine substituted + 24 Diphosphate | cytosol | - | HMPREF9965_RS12235 | -
TECA3S160: Palmitoyl-lipoteichoic acid synthesis n=24 unlinked D-alanine substituted | 24 D-alanine + 24 ATP + Palmitoyllipoteichoic acid (n=24), linked, unsubstituted => 24 AMP + 24 H2O + Palmitoyllipoteichoic acid (n=24), linked, D-alanine substituted + 24 Diphosphate | cytosol | - | HMPREF9965_RS12235 | -
TECA3SAI15: Anteisopentadecanoyl-lipoteichoic acid synthesis n=24 unlinked D-alanine substituted | Anteisopentadecanoyllipoteichoic acid (n=24), linked, unsubstituted + 24 D-alanine + 24 ATP => Anteisopentadecanoyllipoteichoic acid (n=24), linked, D-alanine substituted + 24 AMP + 24 H2O + 24 Diphosphate | cytosol | - | HMPREF9965_RS12235 | -
TECA3SI14: Isotetradecanoyl-lipoteichoic acid synthesis n=24 unlinked D-alanine substituted | 24 D-alanine + 24 ATP + Isotetradecanoyllipoteichoic acid (n=24), linked, unsubstituted => 24 AMP + 24 H2O + Isotetradecanoyllipoteichoic acid (n=24), linked, D-alanine substituted + 24 Diphosphate | cytosol | - | HMPREF9965_RS12235 | -
TECA3SI15: Isopentadecanoyl-lipoteichoic acid synthesis n=24 unlinked D-alanine substituted | 24 D-alanine + 24 ATP + Isopentadecanoyllipoteichoic acid (n=24), linked, unsubstituted => 24 AMP + 24 H2O + Isopentadecanoyllipoteichoic acid (n=24), linked, D-alanine substituted + 24 Diphosphate | cytosol | - | HMPREF9965_RS12235 | -
TECA3SI16: Isohexadecanoyl-lipoteichoic acid synthesis n=24 unlinked D-alanine substituted | 24 D-alanine + 24 ATP + Isohexadecanoyllipoteichoic acid (n=24), linked, unsubstituted => 24 AMP + 24 H2O + Isohexadecanoyllipoteichoic acid (n=24), linked, D-alanine substituted + 24 Diphosphate | cytosol | - | HMPREF9965_RS12235 | -
UAPGR: UDP-N-acetylenolpyruvoylglucosamine reductase | H+ + NADPH + UDP-N-acetyl-3-O-(1-carboxyvinyl)-D-glucosamine => NADP+ + UDP-N-acetylmuramate | cytosol | 1.1.1.158 | HMPREF9965_RS05790 or WP_000144888.1 or WP_000847090.1 | -
UAMAS: UDP-N-acetylmuramoyl-L-alanine synthetase | L-alanine + ATP + UDP-N-acetylmuramate => ADP + H+ + phosphate + UDP-N-acetylmuramoyl-L-alanine | cytosol | 6.3.2.8 | HMPREF9965_RS09845 | -
UAMAGS: UDP-N-acetylmuramoyl-L-alanyl-D-glutamate synthetase | ATP + D-Glutamate + UDP-N-acetylmuramoyl-L-alanine => ADP + H+ + phosphate + UDP-N-acetylmuramoyl-L-alanyl-D-glutamate | cytosol | 6.3.2.9 | HMPREF9965_RS07100 or WP_000863072.1 | -
AMAGLL: UDP-N-acetylmuramoyl-L-alanyl-D-glutamate:L-lysine ligase | ATP + L-lysine + UDP-N-acetylmuramoyl-L-alanyl-D-glutamate <=> ADP + H+ + phosphate + UDP-N-acetylmuramoyl-L-alanyl-alpha-D-glutamyl-L-lysine | cytosol | - | HMPREF9965_RS03555 or WP_000642764.1 | -
UAAGDS: UDP-N-acetylmuramoyl-L-alanyl-D-glutamyl-meso-2,6-diaminopimelate synthetase | meso-2,6-Diaminoheptanedioate + ATP + UDP-N-acetylmuramoyl-L-alanyl-D-glutamate => ADP + H+ + phosphate + UDP-N-acetylmuramoyl-L-alanyl-D-gamma-glutamyl-meso-2,6-diaminopimelate | cytosol | 6.3.2.13 | WP_000590330.1 or WP_000892230.1 | -
UGMDDS: UDP-N-acetylmuramoyl-L-alanyl-D-glutamyl-meso-2,6-diaminopimeloyl-D-alanyl-D-alanine synthetase | D-Alanyl-D-alanine + ATP + UDP-N-acetylmuramoyl-L-alanyl-D-gamma-glutamyl-meso-2,6-diaminopimelate => ADP + H+ + phosphate + UDP-N-acetylmuramoyl-L-alanyl-D-glutamyl-meso-2,6-diaminopimeloyl-D-alanyl-D-alanine | cytosol | 6.3.2.15 | - | -
UDCPDPS: Undecaprenyl diphosphate synthase | Farnesyl diphosphate + 8 Isopentenyl diphosphate => 8 Diphosphate + Undecaprenyl diphosphate | cytosol | 2.5.1.31 | HMPREF9965_RS07365 | -

Genes: HMPREF9965_RS12250, HMPREF9965_RS12240, WP_000351970.1, HMPREF9965_RS12235, HMPREF9965_RS12245, HMPREF9965_RS03555, WP_000642764.1, HMPREF9965_RS05265, WP_000625788.1, WP_000610730.1, HMPREF9965_RS10440, HMPREF9965_RS10430, HMPREF9965_RS08745, HMPREF9965_RS05155, WP_004244265.1, HMPREF9965_RS10330, HMPREF9965_RS11945, HMPREF9965_RS11795, HMPREF9965_RS04685, HMPREF9965_RS03535, HMPREF9965_RS06130, WP_000521453.1, HMPREF9965_RS04655, WP_000131448.1, WP_000590330.1, WP_000892230.1, HMPREF9965_RS07095, WP_000724800.1, HMPREF9965_RS07100, WP_000863072.1, HMPREF9965_RS09845, HMPREF9965_RS05790, WP_000144888.1, WP_000847090.1, WP_000273571.1, HMPREF9965_RS11310, HMPREF9965_RS07365